One subsystem of Rhodopseudomonas palustris CGA009 SEED model (ModelSEED/ProjectNotebooks), a genome-scale metabolic model of Rhodopseudomonas palustris CGA009: 6 reactions and 4 genes.

reaction | equation | compartment | EC | gene rule | PMID
ATP:glycerol 3-phosphotransferase | ATP + Glycerol <=> ADP + Glycerol-3-phosphate | cytosol | 2.7.1.30 | peg.3686 | -
sn-Glycero-3-phosphoethanolamine glycerophosphohydrolase | H2O + Glycerophosphoethanolamine <=> Glycerol-3-phosphate + Aminoethanol | cytosol | 3.1.4.2 | peg.3120 | -
sn-Glycerol-3-phosphate:NAD+ 2-oxidoreductase | NAD + Glycerol-3-phosphate <=> NADH + H+ + Glycerone-phosphate | cytosol | 1.1.1.8 | peg.251 | -
sn-Glycerol-3-phosphate:(acceptor) 2-oxidoreductase | FAD + Glycerol-3-phosphate <=> Glycerone-phosphate + FADH2 | cytosol | 1.1.99.5 | peg.4389 | -
sn-Glycerol-3-phosphate:NADP+ 2-oxidoreductase | NADP + Glycerol-3-phosphate <=> NADPH + H+ + Glycerone-phosphate | cytosol | 1.1.1.94 | peg.251 | -
sn-Glycero-3-phosphocholine glycerophosphohydrolase | H2O + Glycerophosphocholine <=> Glycerol-3-phosphate + Choline | cytosol | 3.1.4.2 | peg.3120 | -

Genes: peg.3686, peg.3120, peg.251, peg.4389

Subsystem: Glycerol and Glycerol-3-phosphate Uptake and Utilization